O-glycan degradation in Campylobacter jejuni subsp jejuni LMG 23210
Subsystem of AGORA2 Campylobacter jejuni subsp jejuni LMG 23210, a genome-scale metabolic model of Campylobacter jejuni subsp jejuni LMG 23210, version 2.01. It holds 4 reactions and 1 gene.

reaction | equation | compartment | EC | gene rule | PMID
GD1b synthase | CMP-N-acetyl-beta-neuraminate(2-) + ganglioside GM1 ⇌ CMP + GD1b + H+ | cytosol | - | CJE95_RS03425 | -
GD2 synthase | N-Acetyl-D-galactosaminyl-1,4-beta-N-acetylneuraminyl-2,3-alpha-D- galactosyl-1,4-beta-D-glucosylceramide + CMP-N-acetyl-beta-neuraminate(2-) ⇌ CMP + GD2 + H+ | cytosol | - | CJE95_RS03425 | -
GQ1 synthase | CMP-N-acetyl-beta-neuraminate(2-) + GT1a ⇌ CMP + GQ1 + H+ | cytosol | - | CJE95_RS03425 | -
GT1b synthase | CMP-N-acetyl-beta-neuraminate(2-) + N-acetylneuraminosyl-D-galactosyl-N-acetyl-D-galactosaminyl-(N-acetylneuraminosyl)-D-galactosyl-D-glucosylceramide dianion ⇌ CMP + GT1b + H+ | cytosol | - | CJE95_RS03425 | -